One subsystem of ecoli_k12_genome (kshitijtandon/fisabio-gapseq-workshop), a genome-scale metabolic model of an organism or community that the file does not name: 4 reactions and 1 gene.

1. Isocitrate:NAD+ oxidoreductase (decarboxylating), EC 1.1.1.87, 1.1.1.286
   NAD + Isocitrate → CO2 + NADH + 2-Oxoglutarate  (cytosol)
   Genes: NP_416314.1

2. (1R,2S)-1-hydroxybutane-1,2,4-tricarboxylate:NAD+ oxidoreductase (decarboxylating), EC 1.1.1.87, 1.1.1.286
   NAD + Homoisocitrate → CO2 + NADH + 2-Oxoadipate  (cytosol)
   Genes: NP_416314.1

3. Isocitrate:NAD+ oxidoreductase (decarboxylating), EC 1.1.1.87, 1.1.1.286
   NAD + D-threo-Isocitric acid → CO2 + NADH + 2-Oxoglutarate  (cytosol)
   Genes: NP_416314.1

4. Isocitrate:NAD+ oxidoreductase (decarboxylating), EC 1.1.1.87, 1.1.1.286
   NAD + D-erythro-Isocitric acid → CO2 + NADH + 2-Oxoglutarate  (cytosol)
   Genes: NP_416314.1

Subsystem: coenzyme B biosynthesis